One subsystem of filled_rev_v2_KBase_model (marichards/methanococcus), a genome-scale metabolic model of an organism or community that the file does not name: 4 reactions and 7 genes.
The model file names no subsystems; reactions are grouped by the subsystem or pathway that their identifiers have in BiGG, VMH, KEGG or MetaCyc, so a group may be only a fragment of its pathway.

1. (S)-malate:NAD+ oxidoreductase, EC 1.1.1.299, 1.1.1.37
   NAD + L-Malate -> NADH + Oxaloacetate + H+  (cytosol_0)
   Genes: kb|g.575.peg.645

2. (S)-Malate hydro-lyase, EC 4.2.1.2
   L-Malate <-> H2O + Fumarate  (cytosol_0)
   Genes: kb|g.575.peg.130 or kb|g.575.peg.1548

3. Succinate:CoA ligase (ADP-forming), EC 6.2.1.5
   CoA + Succinate + ATP <-> ADP + Succinyl-CoA + Phosphate  (cytosol_0)
   Genes: (kb|g.575.peg.1105) and (kb|g.575.peg.955)

4. Pyruvate:carbon-dioxide ligase (ADP-forming), EC 6.4.1.1
   Pyruvate + H2CO3 + ATP -> ADP + Oxaloacetate + H+ + Phosphate  (cytosol_0)
   Genes: (kb|g.575.peg.340) and (kb|g.575.peg.341)

Genes: kb|g.575.peg.645, kb|g.575.peg.130, kb|g.575.peg.1548, kb|g.575.peg.1105, kb|g.575.peg.955, kb|g.575.peg.340, kb|g.575.peg.341

Subsystem: Citrate cycle (TCA cycle)